1403338.3 (emmamglass/PATHGENN): Pentose phosphate pathway
Organism: Porphyromonas gingivalis A7A1-28
10 reactions and 13 genes.
The model file names no subsystems; reactions are grouped by the subsystem or pathway that their identifiers have in BiGG, VMH, KEGG or MetaCyc, so a group may be only a fragment of its pathway.
Gene identifiers with a prefix, such as pgi:PG_1747, appear to be sequence matches in KEGG and can belong to other species.

reaction | equation | compartment | EC | gene rule | PMID
rxn38284_c: 5-phosphoribose isomerase | ribose-5-phosphate ⇌ D-Ribulose5-phosphate | cytosol | 5.3.1.6 | pgi:PG_1747 or pcay:FRD00_24375 | -
rxn28146_c: Erythrose-4-Phosphate Epimerase | D-Ribulose5-phosphate ⇌ D-Xylulose5-phosphate | cytosol | 5.1.3.1 | pgi:PG_1595 | -
rxn34273_c: Transketolase | D-Xylulose5-phosphate + alpha-D-Ribose 5-phosphate ⇌ Sedoheptulose7-phosphate + Glyceraldehyde3-phosphate | cytosol | 2.2.1.1 | pgn:PGN_1689 | -
rxn27536_c: D-Fructose 6-phosphate:D-glyceraldehyde-3-phosphate glycolaldehyde transferase | D-Xylulose5-phosphate + D-Erythrose4-phosphate ⇌ 6-O-phosphonato-beta-D-fructofuranose + Glyceraldehyde3-phosphate | cytosol | 2.2.1.1 | pgn:PGN_1689 | -
rxn33318_c: Transaldolase | Glyceraldehyde3-phosphate + Sedoheptulose7-phosphate ⇌ D-fructose-6-phosphate + D-Erythrose4-phosphate | cytosol | 2.2.1.2 | pgi:PG_0230 | -
rxn00784_c: 2-Deoxy-D-Ribose-5-Phosphate Acetaldehyde-Lyase (D-Glyceraldehyde-3-Phosphate-Forming) | deoxyribose-5-phosphate ⇌ Acetaldehyde + Glyceraldehyde3-phosphate | cytosol | 4.1.2.4 | pgt:PGTDC60_0269 | -
rxn01107_c: D-Glucono-1,5-lactone lactonohydrolase | Gluconolactone + H2O ⇌ GLCN + H+ | cytosol | 3.1.1.17 | psl:Psta_4204 | -
rxn38273_c: 5-phosphoribose pyrophosphorylase | ATP + ribose-5-phosphate ⇌ AMP + H+ + PRPP | cytosol | 2.7.6.1 | pgn:PGN_0149 | -
rxn27876_c: ATP:(R)-glycerate 2-phosphotransferase | ATP + Glycerate ⇌ ADP + H+ + 2-Phospho-D-glycerate | cytosol | 2.7.1.-, 2.7.1.165, 2.7.1.31 | caer:CSV91_07250 or pgi:PG_1859 or bun:Bun01g_23760 | -
rxn34262_c: Phosphoglucomutase | Ribose 1-phosphate ⇌ alpha-D-Ribose 5-phosphate | cytosol | 5.4.2.2, 5.4.2.7 | salx:SALLE_v1c03860 or pgn:PGN_1955 | -